AAA041L13_SEED_model (joshamilton/Hamilton_acI_2017): Glycolysis / Gluconeogenesis
Organism: an organism or community that the file does not name
13 reactions and 15 genes.
The model file names no subsystems; reactions are grouped by the subsystem or pathway that their identifiers have in BiGG, VMH, KEGG or MetaCyc, so a group may be only a fragment of its pathway.

1. 2-Phospho-D-glycerate hydro-lyase (rxn00459_c0), EC 4.2.1.11
   2-Phospho-D-glycerate <=> H2O + Phosphoenolpyruvate  (cytosol_0)
   Genes: AAA041L13_CDS_1952

2. ATP:pyruvate O2-phosphotransferase (rxn00148_c0), EC 2.7.1.40
   ATP + Pyruvate <=> Phosphoenolpyruvate + ADP  (cytosol_0)
   Genes: AAA041L13_CDS_1567

3. GTP:oxaloacetate carboxy-lyase (transphosphorylating) (rxn00305_c0), EC 4.1.1.32
   H+ + Oxaloacetate + GTP => CO2 + Phosphoenolpyruvate + GDP  (cytosol_0)
   Genes: AAA041L13_CDS_2399

4. pyruvate:thiamin diphosphate acetaldehydetransferase (rxn00011_c0), EC 2.2.1.6
   H+ + Pyruvate + TPP => 2-Hydroxyethyl-ThPP + CO2  (cytosol_0)
   Genes: AAA041L13_CDS_2677 and AAA041L13_CDS_2678

5. D-Glyceraldehyde-3-phosphate:NAD+ oxidoreductase(phosphorylating) (rxn00781_c0), EC 1.2.1.13
   Glyceraldehyde3-phosphate + Phosphate + NAD <=> NADH + 1,3-Bisphospho-D-glycerate  (cytosol_0)
   Genes: AAA041L13_CDS_1586

6. ATP:3-phospho-D-glycerate 1-phosphotransferase (rxn01100_c0), EC 2.7.2.3
   H+ + ATP + 3-Phosphoglycerate <=> ADP + 1,3-Bisphospho-D-glycerate  (cytosol_0)
   Genes: AAA041L13_CDS_1587

7. Ethanol:NAD+ oxidoreductase (rxn00543_c0), EC 1.1.1.1
   Ethanol + NAD <=> H+ + NADH + Acetaldehyde  (cytosol_0)
   Genes: AAA041L13_CDS_1816

8. Acetaldehyde:NAD+ oxidoreductase (rxn00506_c0), EC 1.2.1.3
   H2O + NAD + Acetaldehyde => 2 H+ + NADH + Acetate  (cytosol_0)
   Genes: AAA041L13_CDS_1629 or AAA041L13_CDS_1628

9. Acetate:CoA ligase (AMP-forming) (rxn00175_c0), EC 6.2.1.1
   H+ + ATP + Acetate + CoA <=> AMP + PPi + Acetyl-CoA  (cytosol_0)
   Genes: AAA041L13_CDS_2573 or AAA041L13_CDS_2433

10. 2-Phospho-D-glycerate 2,3-phosphomutase (rxn01106_c0), EC 5.4.2.4
   2-Phospho-D-glycerate <=> 3-Phosphoglycerate  (cytosol_0)
   Genes: AAA041L13_CDS_2250

11. alpha-D-Glucose 6-phosphate ketol-isomerase (rxn01977_c0), EC 5.1.3.15
   D-glucose-6-phosphate <=> beta-D-Glucose 6-phosphate  (cytosol_0)
   Genes: AAA041L13_CDS_1591

12. beta-D-Glucose 6-phosphate ketol-isomerase (rxn02380_c0), EC 5.3.1.9
   beta-D-Glucose 6-phosphate <=> D-fructose-6-phosphate  (cytosol_0)
   Genes: AAA041L13_CDS_1591

13. D-Glyceraldehyde-3-phosphate ketol-isomerase (rxn00747_c0), EC 5.3.1.1
   Glyceraldehyde3-phosphate <=> Glycerone-phosphate  (cytosol_0)
   Genes: AAA041L13_CDS_1588